A KEGG organism pathway
Organism: Bradyrhizobium sp. NDS-1 (Prokaryotes > Bacteria > Alphaproteobacteria > Bradyrhizobium)
Genes are placed on KEGG's reference pathway by orthology. The organism may not use every step.
Only part of this genome's gene assignments is listed here.

Reactions:
* L-Alanine <=> D-Alanine (R00401, EC 5.1.1.1). Catalysed by alanine racemase: alr (RX330_22085).
* D-Glutamine => D-Glutamate. D-Glutamine + H2O <=> D-Glutamate + Ammonia (R01579, EC 3.5.1.2). Catalysed by glutaminase: glsA (RX330_18605), glsA (RX330_22670); phosphoribosylformylglycinamidine synthase subunit PurQ / glutaminase: purQ (RX330_14315).
* D-Glutamate => UDP-N-acetylmuramoyl-L-alanyl-D-glutamate. ATP + UDP-N-acetylmuramoyl-L-alanine + D-Glutamate <=> ADP + Orthophosphate + UDP-N-acetylmuramoyl-L-alanyl-D-glutamate (R02783, EC 6.3.2.9). Catalysed by UDP-N-acetylmuramoylalanine--D-glutamate ligase: murD (RX330_07110).
* N-Acetyl-D-glutamate <=> N-Acetyl-L-glutamate (R13097, EC 5.1.1.25). Catalysed by L-Ala-D/L-Glu epimerase / N-acetyl-D-glutamate racemase: dgcA (RX330_13550).
* L-Glutamate <=> D-Glutamate (R00260, EC 5.1.1.3). Catalysed by glutamate racemase: murI (RX330_14440).
* LL-2,6-Diaminoheptanedioate <=> meso-2,6-Diaminoheptanedioate (R02735, EC 5.1.1.7). Catalysed by diaminopimelate epimerase: dapF (RX330_01785).
* meso-2,6-Diaminoheptanedioate => L-Lysine. meso-2,6-Diaminoheptanedioate <=> L-Lysine + CO2 (R00451, EC 4.1.1.20). Catalysed by diaminopimelate decarboxylase: lysA (RX330_04375).

Name of this pathway: D-Amino acid metabolism - Bradyrhizobium sp. NDS-1
KEGG pathway bran00470
Class: Metabolism > Metabolism of other amino acids
